Cardiolipin Biosynthesis CL(13:0/14:0/i-14:0/a-21:0) (SMP0666426)

Organism: Rattus norvegicus
Category: Metabolite Pathway / Metabolic
Propagated by homology from SMP0225738

Summary
Cardiolipin (CL) is an important component of the inner mitochondrial membrane where it constitutes about 20% of the total lipid composition. It is essential for the optimal function of numerous enzymes that are involved in mitochondrial energy metabolism (Wikipedia). Cardiolipin biosynthesis occurs mainly in the mitochondria, but there also exists an alternative synthesis route for CDP-diacylglycerol that takes place in the endoplasmic reticulum. This second route may supplement this pathway. All membrane-localized enzymes are coloured dark green in the image. First, dihydroxyacetone phosphate (or glycerone phosphate) from glycolysis is used by the cytosolic enzyme glycerol-3-phosphate dehydrogenase [NAD(+)] to synthesize sn-glycerol 3-phosphate. Second, the mitochondrial outer membrane enzyme glycerol-3-phosphate acyltransferase esterifies an acyl-group to the sn-1 position of sn-glycerol 3-phosphate to form 1-acyl-sn-glycerol 3-phosphate (lysophosphatidic acid or LPA). Third, the enzyme 1-acyl-sn-glycerol-3-phosphate acyltransferase converts LPA into phosphatidic acid (PA or 1,2-diacyl-sn-glycerol 3-phosphate) by esterifying an acyl-group to the sn-2 position of the glycerol backbone. PA is then transferred to the inner mitochondrial membrane to continue cardiolipin synthesis. Fourth, magnesium-dependent phosphatidate cytidylyltransferase catalyzes the conversion of PA into CDP-diacylglycerol. Fifth, CDP-diacylglycerol--glycerol-3-phosphate 3-phosphatidyltransferase synthesizes phosphatidylglycerophosphate (PGP). Sixth, phosphatidylglycerophosphatase and protein-tyrosine phosphatase dephosphorylates PGP to form phosphatidylglycerol (PG). Last, cardiolipin synthase catalyzes the synthesis of cardiolipin by transferring a phosphatidyl group from a second CDP-diacylglycerol to PG. It requires a divalent metal cation cofactor.

References
PMID 15057822, PMID 22673903, PMID 15489334, PMID 15632090